MAG1 (Sahak212/metabolic_models): wax esters biosynthesis II
Organism: an organism or community that the file does not name
33 reactions and 3 genes.

1. Butanoate:CoA ligase (AMP-forming) (rxn00873_c0), EC 6.2.1.2, 6.2.1.3
   ATP + CoA + Butyrate -> H+ + AMP + PPi + Butyryl-CoA  (cytosol)
   Genes: gnl_Prokka_MAG1_2_134126_135658 or gnl_Prokka_MAG1_2_452931_451399 or gnl_Prokka_MAG1_2_1581717_1583207

2. Palmitate:CoA ligase (AMP-forming) (rxn00947_c0), EC 6.2.1.2, 6.2.1.3
   ATP + CoA + Palmitate -> H+ + AMP + PPi + Palmitoyl-CoA  (cytosol)
   Genes: gnl_Prokka_MAG1_2_134126_135658 or gnl_Prokka_MAG1_2_452931_451399 or gnl_Prokka_MAG1_2_1581717_1583207

3. FACOAL140(ISO) (rxn05247_c0), EC 6.2.1.2, 6.2.1.3
   ATP + CoA + fa1 -> AMP + PPi + fa1coa  (cytosol)
   Genes: gnl_Prokka_MAG1_2_134126_135658 or gnl_Prokka_MAG1_2_452931_451399 or gnl_Prokka_MAG1_2_1581717_1583207

4. FACOAL150(anteiso) (rxn05248_c0), EC 6.2.1.2, 6.2.1.3
   ATP + CoA + fa4 -> AMP + PPi + fa4coa  (cytosol)
   Genes: gnl_Prokka_MAG1_2_134126_135658 or gnl_Prokka_MAG1_2_452931_451399 or gnl_Prokka_MAG1_2_1581717_1583207

5. FACOAL150(ISO) (rxn05249_c0), EC 6.2.1.2, 6.2.1.3
   ATP + CoA + fa3 -> AMP + PPi + fa3coa  (cytosol)
   Genes: gnl_Prokka_MAG1_2_134126_135658 or gnl_Prokka_MAG1_2_452931_451399 or gnl_Prokka_MAG1_2_1581717_1583207

6. FACOAL160(ISO) (rxn05250_c0), EC 6.2.1.2, 6.2.1.3
   ATP + CoA + fa6 -> AMP + PPi + fa6coa  (cytosol)
   Genes: gnl_Prokka_MAG1_2_134126_135658 or gnl_Prokka_MAG1_2_452931_451399 or gnl_Prokka_MAG1_2_1581717_1583207

7. FACOAL170(anteiso) (rxn05251_c0), EC 6.2.1.2, 6.2.1.3
   ATP + CoA + fa12 -> AMP + PPi + fa12coa  (cytosol)
   Genes: gnl_Prokka_MAG1_2_134126_135658 or gnl_Prokka_MAG1_2_452931_451399 or gnl_Prokka_MAG1_2_1581717_1583207

8. FACOAL170(ISO) (rxn05252_c0), EC 6.2.1.2, 6.2.1.3
   ATP + CoA + fa11 -> AMP + PPi + fa11coa  (cytosol)
   Genes: gnl_Prokka_MAG1_2_134126_135658 or gnl_Prokka_MAG1_2_452931_451399 or gnl_Prokka_MAG1_2_1581717_1583207

9. acyl-coenzyme A ligase (rxn05736_c0), EC 6.2.1.2, 6.2.1.3
   ATP + CoA + Myristic acid -> H+ + AMP + PPi + Myristoyl-CoA  (cytosol)
   Genes: gnl_Prokka_MAG1_2_134126_135658 or gnl_Prokka_MAG1_2_452931_451399 or gnl_Prokka_MAG1_2_1581717_1583207

10. fatty-acid-CoA ligase (decanoate transport via vectoral Co-A coupling) (rxn08448_c0), EC 6.2.1.2, 6.2.1.3
   ATP [cytosol] + CoA [cytosol] + H+ [extracellular space] + Decanoate [extracellular space] -> 2 H+ [cytosol] + AMP [cytosol] + PPi [cytosol] + Decanoyl-CoA [cytosol]
   Genes: gnl_Prokka_MAG1_2_134126_135658 or gnl_Prokka_MAG1_2_452931_451399 or gnl_Prokka_MAG1_2_1581717_1583207

11. fatty-acid-CoA ligase (dodecanoate transport via vectoral Co-A coupling) (rxn08449_c0), EC 6.2.1.2, 6.2.1.3
   ATP [cytosol] + CoA [cytosol] + H+ [extracellular space] + ddca [extracellular space] -> 2 H+ [cytosol] + AMP [cytosol] + PPi [cytosol] + Lauroyl-CoA [cytosol]
   Genes: gnl_Prokka_MAG1_2_134126_135658 or gnl_Prokka_MAG1_2_452931_451399 or gnl_Prokka_MAG1_2_1581717_1583207

12. fatty-acid-CoA ligase (tetradecanoate transport via vectoral Co-A coupling) (rxn08450_c0), EC 6.2.1.2, 6.2.1.3
   ATP [cytosol] + CoA [cytosol] + H+ [extracellular space] + Myristic acid [extracellular space] -> 2 H+ [cytosol] + AMP [cytosol] + PPi [cytosol] + Myristoyl-CoA [cytosol]
   Genes: gnl_Prokka_MAG1_2_134126_135658 or gnl_Prokka_MAG1_2_452931_451399 or gnl_Prokka_MAG1_2_1581717_1583207

13. fatty-acid-CoA ligase (tetradecenoate transport via vectoral Co-A coupling) (rxn08451_c0), EC 6.2.1.2, 6.2.1.3
   ATP [cytosol] + CoA [cytosol] + H+ [extracellular space] + tetradecenoate [extracellular space] -> H+ [cytosol] + AMP [cytosol] + PPi [cytosol] + Tetradecenoyl-CoA [cytosol]
   Genes: gnl_Prokka_MAG1_2_134126_135658 or gnl_Prokka_MAG1_2_452931_451399 or gnl_Prokka_MAG1_2_1581717_1583207

14. fatty-acid-CoA ligase (hexadecanoate transport via vectoral Co-A coupling) (rxn08452_c0), EC 6.2.1.2, 6.2.1.3
   ATP [cytosol] + CoA [cytosol] + H+ [extracellular space] + Palmitate [extracellular space] -> 2 H+ [cytosol] + AMP [cytosol] + PPi [cytosol] + Palmitoyl-CoA [cytosol]
   Genes: gnl_Prokka_MAG1_2_134126_135658 or gnl_Prokka_MAG1_2_452931_451399 or gnl_Prokka_MAG1_2_1581717_1583207

15. fatty-acid-CoA ligase (hexadecenoate transport via vectoral Co-A coupling) (rxn08453_c0), EC 6.2.1.2, 6.2.1.3
   ATP [cytosol] + CoA [cytosol] + H+ [extracellular space] + hexadecenoate [extracellular space] -> H+ [cytosol] + AMP [cytosol] + PPi [cytosol] + Hexadecenoyl-CoA [cytosol]
   Genes: gnl_Prokka_MAG1_2_134126_135658 or gnl_Prokka_MAG1_2_452931_451399 or gnl_Prokka_MAG1_2_1581717_1583207

16. fatty-acid-CoA ligase (octadecanoate transport via vectoral Co-A coupling) (rxn08454_c0), EC 6.2.1.2, 6.2.1.3
   ATP [cytosol] + CoA [cytosol] + H+ [extracellular space] + ocdca [extracellular space] -> 2 H+ [cytosol] + AMP [cytosol] + PPi [cytosol] + strcoa [cytosol]
   Genes: gnl_Prokka_MAG1_2_134126_135658 or gnl_Prokka_MAG1_2_452931_451399 or gnl_Prokka_MAG1_2_1581717_1583207

17. fatty-acid-CoA ligase (octadecenoate transport via vectoral Co-A coupling) (rxn08455_c0), EC 6.2.1.2, 6.2.1.3
   ATP [cytosol] + CoA [cytosol] + H+ [extracellular space] + octadecenoate [extracellular space] -> H+ [cytosol] + AMP [cytosol] + PPi [cytosol] + Octadecenoyl-CoA [cytosol]
   Genes: gnl_Prokka_MAG1_2_134126_135658 or gnl_Prokka_MAG1_2_452931_451399 or gnl_Prokka_MAG1_2_1581717_1583207

18. fatty-acid-CoA ligase (hexanoate transport via vectoral Co-A coupling) (rxn08456_c0), EC 6.2.1.2, 6.2.1.3
   ATP [cytosol] + CoA [cytosol] + H+ [extracellular space] + Hexanoate [extracellular space] -> 2 H+ [cytosol] + AMP [cytosol] + PPi [cytosol] + Hexanoyl-CoA [cytosol]
   Genes: gnl_Prokka_MAG1_2_134126_135658 or gnl_Prokka_MAG1_2_452931_451399 or gnl_Prokka_MAG1_2_1581717_1583207

19. fatty-acid-CoA ligase (octanoate transport via vectoral Co-A coupling) (rxn08457_c0), EC 6.2.1.2, 6.2.1.3
   ATP [cytosol] + CoA [cytosol] + H+ [extracellular space] + octanoate [extracellular space] -> 2 H+ [cytosol] + AMP [cytosol] + PPi [cytosol] + Octanoyl-CoA [cytosol]
   Genes: gnl_Prokka_MAG1_2_134126_135658 or gnl_Prokka_MAG1_2_452931_451399 or gnl_Prokka_MAG1_2_1581717_1583207

20. octanoyl-CoA ligase (rxn09444_c0), EC 6.2.1.2, 6.2.1.3
   ATP + CoA + octanoate -> H+ + AMP + PPi + Octanoyl-CoA  (cytosol)
   Genes: gnl_Prokka_MAG1_2_134126_135658 or gnl_Prokka_MAG1_2_452931_451399 or gnl_Prokka_MAG1_2_1581717_1583207

21. fatty-acid--CoA ligase (octadecynoate) (rxn09447_c0), EC 6.2.1.2, 6.2.1.3
   ATP + CoA + octadecynoate -> AMP + PPi + Octadecynoyl-CoA  (cytosol)
   Genes: gnl_Prokka_MAG1_2_134126_135658 or gnl_Prokka_MAG1_2_452931_451399 or gnl_Prokka_MAG1_2_1581717_1583207

22. acyl-coenzyme A ligase (rxn09449_c0), EC 6.2.1.2, 6.2.1.3
   ATP + CoA + ocdca -> H+ + AMP + PPi + strcoa  (cytosol)
   Genes: gnl_Prokka_MAG1_2_134126_135658 or gnl_Prokka_MAG1_2_452931_451399 or gnl_Prokka_MAG1_2_1581717_1583207

23. acyl-coenzyme A ligase (rxn09452_c0), EC 6.2.1.2, 6.2.1.3
   ATP + CoA + ddca -> H+ + AMP + PPi + Lauroyl-CoA  (cytosol)
   Genes: gnl_Prokka_MAG1_2_134126_135658 or gnl_Prokka_MAG1_2_452931_451399 or gnl_Prokka_MAG1_2_1581717_1583207

24. fatty-acid--CoA ligase (decanoate), peroxisomal (rxn09453_c0), EC 6.2.1.2, 6.2.1.3
   ATP + CoA + Decanoate -> H+ + AMP + PPi + Decanoyl-CoA  (cytosol)
   Genes: gnl_Prokka_MAG1_2_134126_135658 or gnl_Prokka_MAG1_2_452931_451399 or gnl_Prokka_MAG1_2_1581717_1583207

25. fatty-acid--CoA ligase (Iso-C16:1) (rxn10019_c0), EC 6.2.1.2, 6.2.1.3
   ATP + CoA + Fatty acid (Iso-C16:1) <-> H+ + AMP + PPi + Iso-C16:1 CoA  (cytosol)
   Genes: gnl_Prokka_MAG1_2_134126_135658 or gnl_Prokka_MAG1_2_452931_451399 or gnl_Prokka_MAG1_2_1581717_1583207

26. fatty-acid--CoA ligase (anteiso-C17:1) (rxn10020_c0), EC 6.2.1.2, 6.2.1.3
   ATP + CoA + Fatty acid (Anteiso-C17:1) <-> H+ + AMP + PPi + Anteiso-C17:1 CoA  (cytosol)
   Genes: gnl_Prokka_MAG1_2_134126_135658 or gnl_Prokka_MAG1_2_452931_451399 or gnl_Prokka_MAG1_2_1581717_1583207

27. fatty-acid--CoA ligase (Iso-C17:1) (rxn10021_c0), EC 6.2.1.2, 6.2.1.3
   ATP + CoA + Fatty acid (Iso-C17:1) <-> H+ + AMP + PPi + Iso-C17:1 CoA  (cytosol)
   Genes: gnl_Prokka_MAG1_2_134126_135658 or gnl_Prokka_MAG1_2_452931_451399 or gnl_Prokka_MAG1_2_1581717_1583207

28. fatty-acid--CoA ligase (Iso-C14:0) (rxn10404_c0), EC 6.2.1.2, 6.2.1.3
   ATP + CoA + fa1 -> AMP + PPi + Iso-C14:0 CoA  (cytosol)
   Genes: gnl_Prokka_MAG1_2_134126_135658 or gnl_Prokka_MAG1_2_452931_451399 or gnl_Prokka_MAG1_2_1581717_1583207

29. fatty-acid--CoA ligase (anteiso-C15:0) (rxn10405_c0), EC 6.2.1.2, 6.2.1.3
   ATP + CoA + fa4 -> AMP + PPi + Anteiso-C15:0 CoA  (cytosol)
   Genes: gnl_Prokka_MAG1_2_134126_135658 or gnl_Prokka_MAG1_2_452931_451399 or gnl_Prokka_MAG1_2_1581717_1583207

30. fatty-acid--CoA ligase (Iso-C15:0) (rxn10406_c0), EC 6.2.1.2, 6.2.1.3
   ATP + CoA + fa3 -> AMP + PPi + Iso-C15:0 CoA  (cytosol)
   Genes: gnl_Prokka_MAG1_2_134126_135658 or gnl_Prokka_MAG1_2_452931_451399 or gnl_Prokka_MAG1_2_1581717_1583207

31. fatty-acid--CoA ligase (Iso-C16:0) (rxn10407_c0), EC 6.2.1.2, 6.2.1.3
   ATP + CoA + fa6 -> AMP + PPi + Iso-C16:0 CoA  (cytosol)
   Genes: gnl_Prokka_MAG1_2_134126_135658 or gnl_Prokka_MAG1_2_452931_451399 or gnl_Prokka_MAG1_2_1581717_1583207

32. fatty-acid--CoA ligase (Iso-C17:0) (rxn10409_c0), EC 6.2.1.2, 6.2.1.3
   ATP + CoA + fa11 -> AMP + PPi + Iso-C17:0 CoA  (cytosol)
   Genes: gnl_Prokka_MAG1_2_134126_135658 or gnl_Prokka_MAG1_2_452931_451399 or gnl_Prokka_MAG1_2_1581717_1583207

33. acyl coa transferase (c18:1(c9)) (rxn12282_c0), EC 6.2.1.2, 6.2.1.3
   ATP + CoA + Oleate -> H+ + AMP + PPi + cis-octadec-9-enoyl-coa  (cytosol)
   Genes: gnl_Prokka_MAG1_2_134126_135658 or gnl_Prokka_MAG1_2_452931_451399 or gnl_Prokka_MAG1_2_1581717_1583207